Glycerolipid metabolism in Peptoniphilus sp. oral taxon 375
Subsystem of 712430.0 (lanl/friendlyNets), a genome-scale metabolic model of Peptoniphilus sp. oral taxon 375. It holds 3 reactions and 5 genes.
The model file names no subsystems; reactions are grouped by the subsystem or pathway that their identifiers have in BiGG, VMH, KEGG or MetaCyc, so a group may be only a fragment of its pathway.

1. ATP:glycerol 3-phosphotransferase, EC 2.7.1.30
   Glycerol + ATP -> ADP + H+ + Glycerol-3-phosphate  (cytosol)
   Genes: MBS4872654.1

2. Glycerol:NAD+ oxidoreductase, EC 1.1.1.-, 1.1.1.1, 1.1.1.21
   NAD + Glycerol <-> D-Glyceraldehyde + NADH + H+  (cytosol)
   Genes: MBS4872148.1 or MBS4872157.1

3. D-Glyceraldehyde:NAD+ oxidoreductase, EC 1.2.1.3
   H2O + NAD + D-Glyceraldehyde -> Glycerate + NADH + 2 H+  (cytosol)
   Genes: MBS4872431.1 or MBS4871586.1